One subsystem of MegaModel for ASV00136;seqs=217325;samples=295 from 1 members (ModelSEED/MicrobiomeNotebooks), a genome-scale metabolic model of an organism or community that the file does not name: 10 reactions and 11 genes.
The model file names no subsystems; reactions are grouped by the subsystem or pathway that their identifiers have in BiGG, VMH, KEGG or MetaCyc, so a group may be only a fragment of its pathway.

1. histidinol-phosphatase, EC 3.1.3.15
   L-Histidinol phosphate + Water -> L-Histidinol + hydrogenphosphate  (cytosol)
   Genes: RBATCC27255_RS06775

2. L-histidinol:NAD+ oxidoreductase
   L-Histidinol + Nicotinamide adenine dinucleotide <-> L-Histidinal + proton + Nicotinamide adenine dinucleotide - reduced  (cytosol)
   Genes: RBATCC27255_RS01735

3. L-histidinal:NAD+ oxidoreductase
   Water + L-Histidinal + Nicotinamide adenine dinucleotide -> 2 proton + L-histidine + Nicotinamide adenine dinucleotide - reduced  (cytosol)
   Genes: RBATCC27255_RS01735

4. Phosphoribosylpyrophosphate Synthetase, EC 2.7.6.1
   ATP + alpha-D-Ribose 5-phosphate <-> AMP + proton + 5-Phospho-alpha-D-ribose 1-diphosphate  (cytosol)
   Genes: RBATCC27255_RS09480

5. ATP phosphoribosyltransferase, EC 2.4.2.17
   ATP + 5-Phospho-alpha-D-ribose 1-diphosphate -> 1-(5-Phosphoribosyl)-ATP + Diphosphate  (cytosol)
   Genes: RBATCC27255_RS01730 or (unknown gene and RBATCC27255_RS01725)

6. phosphoribosyl-ATP pyrophosphatase, EC 3.6.1.31
   Water + 1-(5-Phosphoribosyl)-ATP -> proton + Diphosphate + 1-(5-Phosphoribosyl)-AMP  (cytosol)
   Genes: (RBATCC27255_RS01760 or RBATCC27255_RS01755) and (RBATCC27255_RS01755 or RBATCC27255_RS01760)

7. phosphoribosyl-AMP cyclohydrolase, EC 3.5.4.19
   1-(5-Phosphoribosyl)-AMP + Water -> 1-(5-Phosphoribosyl)-5-[(5-phosphoribosylamino)methylideneamino]imidazole-4-carboxamide  (cytosol)
   Genes: (RBATCC27255_RS01755 or RBATCC27255_RS01760) and (RBATCC27255_RS01760 or RBATCC27255_RS01755)

8. 1-(5-phosphoribosyl)-5-[(5-phosphoribosylamino)methylideneamino)imidazole-4-carboxamide isomerase, EC 5.3.1.16
   1-(5-Phosphoribosyl)-5-[(5-phosphoribosylamino)methylideneamino]imidazole-4-carboxamide <-> 5-[(5-phospho-1-deoxyribulos-1-ylamino)methylideneamino]-1-(5-phosphoribosyl)imidazole-4-carboxamide  (cytosol)
   Genes: RBATCC27255_RS01750

9. Imidazole-glycerol-3-phosphate synthase, EC 2.4.2.-
   5-[(5-phospho-1-deoxyribulos-1-ylamino)methylideneamino]-1-(5-phosphoribosyl)imidazole-4-carboxamide + L-glutamine -> D-erythro-1-(Imidazol-4-yl)glycerol 3-phosphate + 5-Amino-1-(5-Phospho-D-ribosyl)imidazole-4-carboxamide + L-glutamate + proton  (cytosol)
   Genes: RBATCC27255_RS06590 and RBATCC27255_RS06595

10. imidazoleglycerol-phosphate dehydratase, EC 4.2.1.19
   D-erythro-1-(Imidazol-4-yl)glycerol 3-phosphate -> Water + 3-(Imidazol-4-yl)-2-oxopropyl phosphate  (cytosol)
   Genes: RBATCC27255_RS01745

Subsystem: Histidine metabolism